One subsystem of SRR9220647.asm1 (Gibbons-Lab/2021_microbiome_course_data), a genome-scale metabolic model of an organism or community that the file does not name: 8 reactions and 6 genes.
The model file names no subsystems; reactions are grouped by the subsystem or pathway that their identifiers have in BiGG, VMH, KEGG or MetaCyc, so a group may be only a fragment of its pathway.

1. DCMP deaminase, EC 3.5.4.12
   DCMP + H2O + H+ → DUMP + Ammonium  (cytosol)
   Genes: k141_197_34
   Rhea 22924, 22925; KEGG R01663; MetaNetX MNXR97185

2. Dihydropyrimidinase, EC 3.5.2.2
   5,6-dihydrouracil + H2O → N-Carbamoyl-beta-alanine + H+  (cytosol)
   Genes: k141_25_36
   Rhea 16121, 16122; KEGG R02269; MetaNetX MNXR97432

3. Pyrimidine-nucleoside phosphorylase (cytosine), EC 2.4.2.2
   Cytosine + Alpha-D-Ribose 1-phosphate ⇌ Cytidine + Phosphate  (cytosol)
   Genes: k141_9_23
   KEGG R02296; MetaNetX MNXR103376

4. ITP:cytidine 5'-phosphotransferase, EC 2.7.1.48
   Cytidine + ITP → CMP + H+ + IDP  (cytosol)
   Genes: k141_130_48
   KEGG R00962; MetaNetX MNXR100885

5. Pyruvate kinase(5), EC 2.7.1.40
   H+ + IDP + Phosphoenolpyruvate → ITP + Pyruvate  (cytosol)
   Genes: k141_45_1
   KEGG R00724; MetaNetX MNXR103374

6. Uridine kinase (ITP:Uridine), EC 2.7.1.48
   ITP + Uridine → H+ + IDP + UMP  (cytosol)
   Genes: k141_130_48
   KEGG R00970; MetaNetX MNXR105164

7. RNTR3_2
   CTP + Reduced FMN → DCTP + FMN C17H19N4O9P + H2O  (cytosol)
   Genes: k141_114_38

8. RNTR4_2
   Reduced FMN + UTP → DUTP + FMN C17H19N4O9P + H2O  (cytosol)
   Genes: k141_114_38

Genes: k141_197_34, k141_25_36, k141_130_48, k141_45_1, k141_9_23, k141_114_38

Subsystem: Pyrimidine metabolism